Nucleotide salvage pathway in Enterobacter cloacae subsp cloacae ENHKU01
Subsystem of AGORA2 Enterobacter cloacae subsp cloacae ENHKU01, a genome-scale metabolic model of Enterobacter cloacae subsp cloacae ENHKU01, version 2.01. It holds 5 reactions and 7 genes.

reaction | equation | compartment | EC | gene rule | PMID
ADPT: Adenine Phosphoribosyltransferase | Adenine + 5-Phospho-alpha-D-ribose 1-diphosphate => AMP + Diphosphate | cytosol | 2.4.2.7, 2.4.2.8 | ECENHK_RS05500 or apt [WP_000127359.1] | -
GUAPRT: Guanine Phosphoribosyltransferase | Guanine + 5-Phospho-alpha-D-ribose 1-diphosphate => GMP + Diphosphate | cytosol | 2.4.2.22, 2.4.2.7, 2.4.2.8 | ECENHK_RS04180 or ECENHK_RS04760 | -
HXPRT: Hypoxanthine Phosphoribosyltransferase (Hypoxanthine) | Hypoxanthine + 5-Phospho-alpha-D-ribose 1-diphosphate => IMP + Diphosphate | cytosol | 2.4.2.8 | ECENHK_RS04180 | -
UCCL: Uracil-5-carboxylate carboxy-lyase | H+ + Uracil 5-carboxylate <=> CO2 + uracil | cytosol | - | ECENHK_RS05970 | -
UPPRT: uracil phosphoribosyltransferase | 5-Phospho-alpha-D-ribose 1-diphosphate + uracil => Diphosphate + UMP | cytosol | 2.4.2.9 | (ECENHK_RS16420 or WP_008501641.1) and unknown gene | -

Genes: ECENHK_RS05500, apt, ECENHK_RS04180, ECENHK_RS04760, ECENHK_RS05970, ECENHK_RS16420, WP_008501641.1